Organism: Saccharomyces cerevisiae
Category: Metabolite Pathway / Metabolic

Reactions:
1. Hydrogen Ion + Glycerone phosphate + NADPH => NADP + Glycerol 3-phosphate
2. (2E)-Hexadecenoyl-CoA + Glycerol 3-phosphate => Coenzyme A + 1-palmitoylglycerol 3-phosphate; catalysed by Glycerol-3-phosphate O-acyltransferase (GPT2, SCT1)
3. Palmityl-CoA + 1-palmitoylglycerol 3-phosphate => Coenzyme A + PA(14:0/14:0); catalysed by oleoyl-CoA: lysophosphatidate acyltransferase (LOA1, ALE1, TGL4, SLC1, TGL5)
4. Transport: PA(14:0/14:0) [Mitochondrial Outer Membrane] => PA(14:0/14:0) [Inner Membrane]; transporter: Ups1/Mdm35p heterodimer (UPS1, MDM35)
5. Transport: PA(14:0/14:0) [Endoplasmic Reticulum] => PA(14:0/14:0) [Mitochondrial Outer Membrane]; transporter: ERMES COMPLEX (MMM1, MDM12, MDM10, MDM34)
6. PA(14:0/14:0) + Cytidine triphosphate + Hydrogen Ion => CDP-DG(14:0/14:0) + Pyrophosphate; catalysed by Phosphatidate cytidylyltransferase (CDS1, TAM41); EC 2.7.7.41
7. CDP-DG(14:0/14:0) + Glycerol 3-phosphate => Cytidine monophosphate + Hydrogen Ion + PGP(14:0/14:0); catalysed by CDP-diacylglycerol--glycerol-3-phosphate 3-phosphatidyltransferase (PGS1); EC 2.7.8.5
8. Water + PGP(14:0/14:0) => PG(14:0/14:0) + Phosphate; catalysed by Phosphatidylglycerophosphatase GEP4, mitochondrial (GEP4); EC 3.1.3.27
9. PG(14:0/14:0) + CDP-DG(18:0/24:1(11Z)) => Cytidine monophosphate + Hydrogen Ion + CL(14:0/14:0/18:0/24:1(11Z)); catalysed by Cardiolipin synthase (CMP-forming) (CRD1); EC 2.7.8.41
10. CL(14:0/14:0/18:0/24:1(11Z)) => CL(14:0/14:0/18:0/24:1(11Z)) (the change is not specified)
11. CL(14:0/14:0/18:0/24:1(11Z)) => 1-MLCL(0:0/14:0/14:0/18:0); catalysed by lipase Cldp1 (CENPK1137D_3078)
12. 1-MLCL(0:0/14:0/14:0/18:0) => 2-MLCL(14:0/14:0/18:0/0:0)
13. 2-MLCL(14:0/14:0/18:0/0:0) => 2-MLCL(14:0/14:0/18:0/0:0) (the change is not specified)
14. 2-MLCL(14:0/14:0/18:0/0:0) => CL(14:0/14:0/18:0/24:1(11Z)); catalysed by transacylase Taz1p (CENPK1137D_1833)

Proteins:
Glycerol-3-phosphate O-acyltransferase 2 (GPT2, P36148); Glycerol-3-phosphate O-acyltransferase 1 (SCT1, P32784); acyl-CoA:lyso-phospholipid acyltransferase (ALE1, Q08548); Probable 1-acyl-sn-glycerol-3-phosphate acyltransferase (SLC1, P33333); Lipase 4 (TGL4, P36165); Lysophosphatidic acid:oleoyl-CoA acyltransferase 1 (LOA1, Q06508); Lipase 5 (TGL5, Q12043); CDP-diacylglycerol--glycerol-3-phosphate 3-phosphatidyltransferase (PGS1, P25578); Phosphatidate cytidylyltransferase, mitochondrial (TAM41, P53230); Phosphatidylglycerophosphatase GEP4, mitochondrial (GEP4, P38812); Protein UPS1, mitochondrial (UPS1, Q05776); Mitochondrial distribution and morphology protein 34 (MDM34, P53083); Phosphatidate cytidylyltransferase (CDS1, P38221); Mitochondrial distribution and morphology protein 35 (MDM35, O60200); Maintenance of mitochondrial morphology protein 1 (MMM1, P41800); Mitochondrial distribution and morphology protein 10 (MDM10, P18409); Mitochondrial distribution and morphology protein 12 (MDM12, Q92328); Cardiolipin synthase (CMP-forming) (CRD1, Q07560); lipase Cldp1 (CENPK1137D_3078, N1P9W4); transacylase Taz1p (CENPK1137D_1833, N1NWI7)

Metabolites:
(2E)-Hexadecenoyl-CoA; 1-MLCL(0:0/14:0/14:0/18:0); 1-palmitoylglycerol 3-phosphate; 2-MLCL(14:0/14:0/18:0/0:0); CDP-DG(14:0/14:0); CDP-DG(18:0/24:1(11Z)); CL(14:0/14:0/18:0/24:1(11Z)); Coenzyme A; Cytidine monophosphate; Cytidine triphosphate; Glycerol 3-phosphate; Glycerone phosphate; Hydrogen Ion; NADP; NADPH; PA(14:0/14:0); PG(14:0/14:0); PGP(14:0/14:0); Palmityl-CoA; Phosphate; Pyrophosphate; Water

Description:
The biosynthesis of cardiolipin (CL) begins in the endoplasmic reticulum. Glycerone phosphate interacts with an NADPH resulting in the release of NADP and glycerol 3-phosphate. Glycerol 3-phosphate reacts with glycerol-3-phosphate O-acyltransferase resulting in the release of 1-acyl-sn-glycerol 3-phosphate (lysophosphatidic acid or LysoPA). The resulting compound reacts with an acyl-CoA via lysophosphatidate acyltransferase, resulting in the release of a phosphatidic acid (PA or 1,2-diacyl-sn-glycerol 3-phosphate). Phosphatidic acid is transported to the mitochondrial outer membrane. Once in, it gets transported into the mitochondrial inner membrane. The phosphatidic acid reacts with cytidine triphosphate through a phosphatidate cytidyltransferase resulting in the release of a CDP-diacylglycerol (CDP-DG). The resulting compound reacts with a glycerol 3-phosphate through a CDP-diacylglycerol-glycerol-3-phosphate 3-phosphatidyltransferase resulting in the release of cytidine monophosphate and phosphatidylglycerophosphate (PGP). PGP reacts with phosphatidylglycerophosphatase GEP4 resulting in the release of phosphatidylglycerol (PG). PG reacts with a CDP-DG through a cardiolipin synthase resulting in the release of CL and cytidine monophosphate. Cardiolipin remodelling begins with the removal of an acyl chain to form 1-monolysocardiolipin (1-MLCL) via the lipase Cld1p. This is followed by the enzyme Taz1p transferring an acyl chain from a phospholipid (e.g. phosphatidylcholine) to reform cardiolipin.

References:
PMID 8196651, PMID 7961476, PMID 15210723, PMID 7476212, PMID 8789261, PMID 9169874, PMID 11544256, PMID 8196765, PMID 24374639, PMID 7608137, PMID 1332308, PMID 8972579, PMID 8203164

Pathway: Cardiolipin Biosynthesis CL(14:0/14:0/18:0/24:1(11Z)) (SMP0007361, PW008219)